Cardiolipin Biosynthesis CL(10:0/11:0/11:0/13:0) (PW177564)

Organism: Homo sapiens
Category: Metabolic

Reactions among these elements:
1. Dihydroxyacetone phosphate + NADH => Glycerol 3-phosphate + NAD; catalyst: Glycerol-3-phosphate dehydrogenase [NAD(+)], cytoplasmic (GPD1)
2. Decanoyl-CoA + Glycerol 3-phosphate => Coenzyme A + LysoPA(10:0/0:0); catalyst: Glycerol-3-phosphate acyltransferase (GPAM), glycerol-3-phosphate acyltransferase

Proteins:
Glycerol-3-phosphate dehydrogenase [NAD(+)], cytoplasmic (GPD1, P21695); 1-Acyl-sn-glycerol-3-phosphate acyltransferase epsilon (AGPAT5, Q9NUQ2); Phosphatidate cytidylyltransferase 2 (CDS2, O95674); CDP-diacylglycerol--glycerol-3-phosphate 3-phosphatidyltransferase, mitochondrial (PGS1, Q32NB8); Phosphatidylglycerophosphatase and protein-tyrosine phosphatase 1 (PTPMT1, Q8WUK0); Cardiolipin synthase (CRLS1, Q9UJA2); Glycerol-3-phosphate acyltransferase

Genes in the diagram:
GPAM

Metabolites:
Coenzyme A; Cytidine monophosphate; Cytidine triphosphate; Decanoyl-CoA; Dihydroxyacetone phosphate; Glycerol 3-phosphate; Hydrogen Ion; LysoPA(10:0/0:0); NAD; NADH; PG(16:0/16:0); Phosphate; Pyrophosphate; Undecanoyl-CoA; Water

Summary:
Cardiolipin (CL) is an important component of the inner mitochondrial membrane where it constitutes about 20% of the total lipid composition. It is essential for the optimal function of numerous enzymes that are involved in mitochondrial energy metabolism (Wikipedia). Cardiolipin biosynthesis occurs mainly in the mitochondria, but there also exists an alternative synthesis route for CDP-diacylglycerol that takes place in the endoplasmic reticulum. This second route may supplement this pathway. All membrane-localized enzymes are coloured dark green in the image. First, dihydroxyacetone phosphate (or glycerone phosphate) from glycolysis is used by the cytosolic enzyme glycerol-3-phosphate dehydrogenase [NAD(+)] to synthesize sn-glycerol 3-phosphate. Second, the mitochondrial outer membrane enzyme glycerol-3-phosphate acyltransferase esterifies an acyl-group to the sn-1 position of sn-glycerol 3-phosphate to form 1-acyl-sn-glycerol 3-phosphate (lysophosphatidic acid or LPA). Third, the enzyme 1-acyl-sn-glycerol-3-phosphate acyltransferase converts LPA into phosphatidic acid (PA or 1,2-diacyl-sn-glycerol 3-phosphate) by esterifying an acyl-group to the sn-2 position of the glycerol backbone. PA is then transferred to the inner mitochondrial membrane to continue cardiolipin synthesis. Fourth, magnesium-dependent phosphatidate cytidylyltransferase catalyzes the conversion of PA into CDP-diacylglycerol. Fifth, CDP-diacylglycerol--glycerol-3-phosphate 3-phosphatidyltransferase synthesizes phosphatidylglycerophosphate (PGP). Sixth, phosphatidylglycerophosphatase and protein-tyrosine phosphatase dephosphorylates PGP to form phosphatidylglycerol (PG). Last, cardiolipin synthase catalyzes the synthesis of cardiolipin by transferring a phosphatidyl group from a second CDP-diacylglycerol to PG. It requires a divalent metal cation cofactor.

References:
PMID 16678169, PMID 21173190, PMID 22409430, PMID 18238778, PMID 16460752